One subsystem of Path2Models BMID000000140684, a genome-scale metabolic model of Acinetobacter baumannii (strain AB307-0294): 23 reactions and 31 genes.
The model assigns no subsystems; reactions are grouped by the KEGG pathway of their KEGG reaction, so a group may be only a fragment of its pathway. Arrows are two-way because the pipeline did not curate directions.

- H(+) + H(+) + Iminoaspartate + NADPH <=> L-aspartate(1-) + NADP(+) in the intracellular. L-aspartate:NADP+ oxidoreductase (deaminating) (EC 1.4.1.21), encoded by ABBFA_002656 or ABBFA_000919.
- H(+) + H(+) + NADH(2-) + Iminoaspartate <=> L-aspartate(1-) + NAD(+) in the intracellular. L-aspartate:NAD+ oxidoreductase (deaminating) (EC 1.4.1.21), encoded by ABBFA_002656 or ABBFA_000919.
- H(+) + hydrogen peroxide + Iminoaspartate <=> dioxygen + L-aspartate(1-) in the intracellular. L-aspartate:oxygen oxidoreductase (EC 1.4.3.16), encoded by ABBFA_000919 or ABBFA_002656 or MetaCyc_GKC3_925_MONOMER.
- H2O + ATP + deamido-NAD(2-) + L-glutamine zwitterion <=> H(+) + diphosphate(3-) + AMP + NAD(+) + L-glutamate in the intracellular. Deamido-NAD+:L-glutamine amido-ligase (AMP-forming) (EC 6.3.1.5, 6.3.5.1), encoded by ABBFA_002755 or MetaCyc_GKC3_2760_MONOMER.
- H2O + NAD(+) <=> 2 H(+) + AMP + beta-nicotinamide D-ribonucleotide in the intracellular. NAD+ phosphohydrolase (EC 3.6.1.22, 3.6.1.9, 6.5.1.2), encoded by ABBFA_002496.
- H2O + beta-nicotinamide D-ribonucleotide <=> beta-nicotinamide D-riboside + phosphate in the intracellular. Nicotinamide ribonucleotide phosphohydrolase (EC 3.1.3.5), encoded by ABBFA_001024 or ABBFA_001738 or MetaCyc_GKC3_1743_MONOMER or MetaCyc_GKC3_1030_MONOMER or MetaCyc_GKC3_1692_MONOMER.
- H(+) + beta-nicotinamide D-ribonucleotide + ADP <=> beta-nicotinamide D-riboside + ATP in the intracellular. ATP:N-ribosylnicotinamide 5'-phosphotransferase (EC 2.7.1.22), no gene assigned.
- H(+) + nicotinamide + 5-phosphoribosyl diphosphate <=> diphosphate(3-) + beta-nicotinamide D-ribonucleotide in the intracellular. nicotinamide-D-ribonucleotide:diphosphate phospho-alpha-D-ribosyltransferase (EC 2.4.2.12), encoded by MetaCyc_GKC3_1680_MONOMER.
- H(+) + ATP + beta-nicotinamide D-ribonucleotide <=> diphosphate(3-) + NAD(+) in the intracellular. ATP:nicotinamide-nucleotide adenylyltransferase (EC 2.7.7.1, 2.7.7.18), encoded by MetaCyc_GKC3_906_MONOMER.
- H(+) + NADP(+) + ADP <=> ATP + NAD(+) in the intracellular. ATP:NAD+ 2'-phosphotransferase (EC 2.7.1.23), encoded by ABBFA_001161 or ABBFA_001112 or ABBFA_002991 or ABBFA_002992 or ABBFA_002993 or MetaCyc_GKC3_1166_MONOMER.
- NADPH + NAD(+) <=> NADH(2-) + NADP(+) in the intracellular. NADPH:NAD+ oxidoreductase (EC 1.6.1.1, 1.6.1.2), encoded by ABBFA_001112 or ABBFA_002991 or ABBFA_002992 or ABBFA_002993 or ABBFA_001161 or MetaCyc_GKC3_2999_MONOMER or MetaCyc_GKC3_3000_MONOMER or MetaCyc_GKC3_1117_MONOMER or MetaCyc_GKC3_2998_MONOMER.
- H2O + NADP(+) <=> NAD(+) + phosphate in the intracellular. NADP+ 2'-phosphohydrolase (EC 3.1.3.-), no gene assigned.
- H(+) + diphosphate(3-) + AMP + NAD(+) <=> NH4(+) + ATP + deamido-NAD(2-) in the intracellular. deamido-NAD+:ammonia ligase (AMP-forming) (EC 6.3.1.5, 6.3.5.1), encoded by ABBFA_002755.
- H2O + deamido-NAD(2-) <=> 2 H(+) + AMP + nicotinate beta-D-ribonucleotide in the intracellular. Deamino-NAD+ nucleotidohydrolase (EC 3.6.1.22, 3.6.1.9), encoded by ABBFA_002496.
- 2 H(+) + 5-phosphoribosyl diphosphate + quinolinate(2-) <=> diphosphate(3-) + CO(2) + nicotinate beta-D-ribonucleotide in the intracellular. Nicotinate-nucleotide:pyrophosphate phosphoribosyltransferase (carboxylating) (EC 2.4.2.19), encoded by ABBFA_003466 or MetaCyc_GKC3_3475_MONOMER.
- nicotinate beta-D-ribonucleotide + H2O <=> beta-D-ribosylnicotinate + phosphate in the intracellular. Nicotinate D-ribonucleotide phosphohydrolase (EC 3.1.3.5), encoded by ABBFA_001024 or ABBFA_001738.
- H(+) + nicotinate + 5-phosphoribosyl diphosphate <=> diphosphate(3-) + nicotinate beta-D-ribonucleotide in the intracellular. Nicotinate D-ribonucleotide:diphosphate phosphoribosyltransferase (EC 2.4.2.11), encoded by ABBFA_000101 or MetaCyc_GKC3_103_MONOMER.
- H(+) + nicotinate beta-D-ribonucleotide + ATP <=> diphosphate(3-) + deamido-NAD(2-) in the intracellular. ATP:nicotinamide-nucleotide adenylyltransferase (EC 2.7.7.1, 2.7.7.18), no gene assigned.
- H2O + beta-nicotinamide D-ribonucleotide <=> NH4(+) + nicotinate beta-D-ribonucleotide in the intracellular. Nicotinamide-D-ribonucleotide amidohydrolase (EC 3.5.1.42), no gene assigned.
- H2O + nicotinamide <=> NH4(+) + nicotinate in the intracellular. Nicotinamide amidohydrolase (EC 3.5.1.19), encoded by ABBFA_000061 or MetaCyc_GKC3_63_MONOMER.
- H2O + NAD(+) <=> H(+) + nicotinamide + ADP-D-ribose in the intracellular. NAD nucleosidase, mitochondrial (EC 3.2.2.5, 3.2.2.6, 3.5.1.-), no gene assigned.
- H2O + beta-nicotinamide D-ribonucleotide <=> H(+) + nicotinamide + D-ribose 5-phosphate in the intracellular. Nicotinamide D-ribonucleotide phosphoribohydrolase (EC 3.2.2.14), no gene assigned.
- Iminoaspartate + glycerone phosphate <=> 2 H2O + quinolinate(2-) + phosphate in the intracellular. glycerone phosphate:iminosuccinate alkyltransferase (cyclizing) (EC 2.5.1.72), encoded by ABBFA_002904 or MetaCyc_GKC3_2909_MONOMER.

Subsystem: Nicotinate and nicotinamide metabolism